iMM904_NADcorrected_1127_FTHFLm_YPEtoh (tlawrence3/Tasmanian-Devil): Phospholipid Metabolism
Organism: Saccharomyces cerevisiae S288C
8 reactions and 7 genes.

- H2O + 0.005 phosphatidyl 1D myo inositol yeast specific -> 0.02 Decanoate n C100 + 0.06 Dodecanoate n C120 + 0.5 sn Glycero 3 phospho 1 inositol + H + 0.27 Hexadecanoate n C160 + 0.17 Hexadecenoate n C161 + 0.05 octadecanoate n C180 + 0.24 octadecenoate n C181 + 0.09 octadecadienoate n C182 + 0.1 tetradecanoate n C140 in the extracellular. phospholipase B phosphatidylinositol yeast specific extracellular, encoded by PLB1 or PLB2 or PLB3.
- H2O + 0.005 Phosphatidylcholine yeast specific -> 0.02 Decanoate n C100 + 0.06 Dodecanoate n C120 + 0.5 sn Glycero 3 phosphocholine + H + 0.27 Hexadecanoate n C160 + 0.17 Hexadecenoate n C161 + 0.05 octadecanoate n C180 + 0.24 octadecenoate n C181 + 0.09 octadecadienoate n C182 + 0.1 tetradecanoate n C140 in the cytoplasm. phospholipase B phosphatidylcholine yeast specific, encoded by NTE1.
- H2O + 0.005 Phosphatidylcholine yeast specific -> 0.02 Decanoate n C100 + 0.06 Dodecanoate n C120 + 0.5 sn Glycero 3 phosphocholine + H + 0.27 Hexadecanoate n C160 + 0.17 Hexadecenoate n C161 + 0.05 octadecanoate n C180 + 0.24 octadecenoate n C181 + 0.09 octadecadienoate n C182 + 0.1 tetradecanoate n C140 in the extracellular. phospholipase B phosphatidylcholine yeast specific extracellular, encoded by PLB2 or PLB1.
- H2O + 0.01 Phosphatidylcholine yeast specific -> Choline + H + 0.01 Phosphatidate yeast specific in the cytoplasm. phospholipase D yeast specific, encoded by SPO14.
- H2O + 5 Diphosphoinositol pentakisphosphate -> H + myo Inositol hexakisphosphate + Phosphate in the cytoplasm. 5 diphosphoinositol 1 2 3 4 6 pentakisphosphate diphosphohydrolase (EC 3.6.1.52), encoded by DDP1.
- ATP + myo Inositol hexakisphosphate -> ADP + 5 Diphosphoinositol pentakisphosphate in the cytoplasm. 5 diphosphoinositol 1 2 3 4 6 pentakisphosphate synthase (EC 2.7.4.21), encoded by KCS1.
- H2O + Diphosphoinositol_tetrakisphosphate -> H + 1D myo Inositol 1 3 4 5 6 pentakisphosphate + Phosphate in the cytoplasm. diphosphoinositol 1 3 4 6 tetrakisphosphate diphosphohydrolase, encoded by DDP1.
- ATP + 1D myo Inositol 1 3 4 5 6 pentakisphosphate -> ADP + Diphosphoinositol_tetrakisphosphate in the cytoplasm. diphosphoinositol 1 3 4 6 tetrakisphosphate synthase, encoded by KCS1.

Genes: PLB1, PLB2, PLB3, NTE1, SPO14, DDP1, KCS1